One subsystem of EMBL GEMs Mameliella alba CGMCC 1 7290, a genome-scale metabolic model of Mameliella alba CGMCC 1 7290: 6 reactions and 6 genes.
The model file names no subsystems; reactions are grouped by the subsystem or pathway that their identifiers have in BiGG, VMH, KEGG or MetaCyc, so a group may be only a fragment of its pathway.

1. 4 Hydroxyphenylpyruvateoxygen oxidoreductase, EC 1.13.11.27
   3-(4-Hydroxyphenyl)pyruvate + O2 => CO2 + Homogentisate  (cytosol)

2. Homogentisateoxygen 1 2 oxidoreductase  decyclizing, EC 1.13.11.5
   O2 + Homogentisate => H+ + 4 Maleylacetoacetate  (cytosol)
   Genes: WP_074622746.1

3. Maleylacetoacetate isomerase, EC 5.2.1.2
   4 Maleylacetoacetate => 4 Fumarylacetoacetate  (cytosol)
   Genes: WP_074622735.1

4. Fumarylacetoacetase, EC 3.7.1.2
   H2O + 4 Fumarylacetoacetate => Acetoacetate + Fumarate + H+  (cytosol)
   Genes: WP_074622747.1

5. 2-hydroxyhepta-2,4-diene-1,7-dioate isomerase
   2-Hydroxyhepta-2-4-dienedioate <=> 2-Oxohept-3-ene-1,7-dioate  (cytosol)
   Genes: WP_074621482.1 or WP_074622588.1

6. 2-oxo-hept-3-ene-1,7-dioate hydratase, EC 4.2.1.-
   H2O + 2-Oxohept-3-ene-1,7-dioate => 2,4-Dihydroxyhept-2-enedioate  (cytosol)
   Genes: WP_074621620.1

Genes: WP_074622747.1, WP_074622746.1, WP_074621482.1, WP_074622588.1, WP_074622735.1, WP_074621620.1

Subsystem: Tyrosine metabolism